SRR9275310.asm1 (Gibbons-Lab/2021_microbiome_course_data): 4 hydroxyphenylacetate catabolism
Organism: an organism or community that the file does not name
5 reactions and 1 gene.
The model file names no subsystems; reactions are grouped by the subsystem or pathway that their identifiers have in BiGG, VMH, KEGG or MetaCyc, so a group may be only a fragment of its pathway.

1. 4 hydroxyphenylacetate 3 monooxygenase nadh (HPA3MO), EC 1.14.14.9
   4-Hydroxyphenylacetate + H+ + NADH + O2 → 3-4-Dihydroxyphenylacetate + H2O + NAD+  (cytosol)
   MetaNetX MNXR95019

2. 3 4 dihydroxyphenylacetate 2 3 dioxygenase (DHPDO), EC 1.13.11.15
   3-4-Dihydroxyphenylacetate + O2 → 2-Hydroxy-5-carboxymethylmuconate-Semialdehyde + H+  (cytosol)
   Rhea 15633, 15634; KEGG R03303; MetaNetX MNXR94835

3. 4 carboxy 2 hydroxymuconate 6 semialdehyde dehydrogenase (CMCMSAD), EC 1.1.1.312, 1.2.1.60
   2-Hydroxy-5-carboxymethylmuconate-Semialdehyde + H2O + NAD+ → 5-Carboxymethyl-2-hydroxymuconate + 2 H+ + NADH  (cytosol)
   Rhea 15681, 15682; KEGG R04418; MetaNetX MNXR94997

4. 5 carboxymethyl 2 hydroxymuconate delta isomerase (CMHMI), EC 5.3.3.10
   5-Carboxymethyl-2-hydroxymuconate → 5-Carboxy-2-oxohept-3-enedioate  (cytosol)
   KEGG R04379; MetaNetX MNXR142618

5. 5 carboxy 2 oxohept 3 enedioate decarboxylation (OPTCCL)
   5-Carboxy-2-oxohept-3-enedioate + H+ → 2-Hydroxyhepta-2-4-dienedioate + CO2  (cytosol)
   Genes: k141_350_70
   MetaNetX MNXR142617